One subsystem of AGORA 1.03 Veillonella sp. 6_1_27, a genome-scale metabolic model of Veillonella sp. 6_1_27: 11 reactions and 15 genes.

- 2 ATP + L-glutamine + H2O + Bicarbonate => 2 ADP + Carbamoyl phosphate + L-glutamate(1-) + 2 H+ + phosphate in the cytosol. Carbamoyl-Phosphate Synthase (Glutamine-Hydrolysing) (EC 6.3.5.5), encoded by 450749.3.peg.1791 and 450749.3.peg.1792.
- L-aspartate(1-) + Carbamoyl phosphate => N-Carbamoyl-L-aspartate + H+ + phosphate in the cytosol. aspartate carbamoyltransferase (EC 2.1.3.2), encoded by 450749.3.peg.1794.
- (S)-dihydroorotate + H2O <=> N-Carbamoyl-L-aspartate + H+ in the cytosol. Dihydroorotase (EC 3.5.2.3), encoded by 450749.3.peg.1793.
- ATP + L-glutamine + H2O + UTP => ADP + CTP + L-glutamate(1-) + 2 H+ + phosphate in the cytosol. CTP Synthase (Glutamine) (EC 6.3.4.2), encoded by 450749.3.peg.1155.
- (S)-dihydroorotate + Ubiquinone-8 => Orotate + Ubiquinol-8 in the cytosol. dihydoorotic acid dehydrogenase (quinone8), encoded by 450749.3.peg.1789 and 450749.3.peg.1790.
- Orotate + 5-Phospho-alpha-D-ribose 1-diphosphate => Orotidine 5-phosphate + Diphosphate in the cytosol. Orotidine-5-phosphate pyrophosphate phosphoribosyltransferase, encoded by 450749.3.peg.1409.
- H+ + Orotidine 5-phosphate => CO2 + UMP in the cytosol. Orotidine-5-Phosphate Decarboxylase (EC 4.1.1.23), encoded by 450749.3.peg.1408.
- (S)-dihydroorotate + Menaquinone 8 => Menaquinol 8 + Orotate in the cytosol. dihydroorotic acid (menaquinone-8), encoded by 450749.3.peg.1789 and 450749.3.peg.1790.
- (S)-dihydroorotate + Fumarate => Orotate + Succinate in the cytosol. Fumarate dependent DHORD (EC 1.3.98.1), no gene assigned.
- (S)-dihydroorotate + O2 => Hydrogen peroxide + Orotate in the cytosol. (S)-Dihydroorotateoxygen oxidoreductase (EC 1.3.99.11), encoded by 450749.3.peg.1789 and 450749.3.peg.1790.
- alpha-D-Ribose 5-phosphate + uracil <=> H2O + Pseudouridine 5-phosphate in the cytosol. yUMP synthetase, encoded by (450749.3.peg.1071 and 450749.3.peg.214 and 450749.3.peg.298) or (450749.3.peg.1271 and 450749.3.peg.176) or (450749.3.peg.214 and 450749.3.peg.298 and 450749.3.peg.619).

Subsystem: Pyrimidine synthesis